One subsystem of Gut microbiome atlas model msp_0325, a genome-scale metabolic model of Ruminococcus sp. UNK.MGS-30 (metagenomic species pangenome msp_0325): 14 reactions.
The model file names no subsystems; reactions are grouped by the subsystem or pathway that their identifiers have in BiGG, VMH, KEGG or MetaCyc, so a group may be only a fragment of its pathway.

reaction | equation | compartment | EC | gene rule | PMID
L-2-Aminoadipate:2-oxoglutarate aminotransferase | 2-Oxoglutarate + L-2-Aminoadipate ⇌ L-Glutamate + 2-Oxoadipate | cytosol | 2.6.1.39 | - | -
Acetyl-L,L-diaminopimelate aminotransferase | 2-Oxoglutarate + N-acetyl-LL-2,6-diaminopimelate ⇌ L-Glutamate + L-2-Acetamido-6-oxopimelate | cytosol | 2.6.1.- | - | -
N-Succinyl-L-2,6-diaminoheptanedioate:2-ocoglytarate | 2-Oxoglutarate + N-Succinyl-L-2,6-diaminopimelate ⇌ L-Glutamate + N-Succinyl-L-2-amino-6-oxopimelate | cytosol | 2.6.1.17 | - | -
Acetyl-CoA:L-2,3,4,5-tetrahydrodipicolinate N2-acetyltransferase | H2O + Acetyl-CoA + tetrahydrodipicolinate ⇌ CoA + L-2-Acetamido-6-oxopimelate | cytosol | 2.3.1.89 | - | -
N6-Acetyl-LL-2,6-diaminoheptanedioate amidohydrolase | H2O + N-acetyl-LL-2,6-diaminopimelate → Acetate + LL-2,6-Diaminopimelate | cytosol | 3.5.1.47 | - | -
N-Succinyl-LL-2,6-diaminoheptanedioate amidohydrolase | H2O + N-Succinyl-L-2,6-diaminopimelate ⇌ Succinate + LL-2,6-Diaminopimelate | cytosol | 3.5.1.18 | - | -
LL-2,6-Diaminoheptanedioate 2-epimerase | LL-2,6-Diaminopimelate ⇌ meso-2,6-Diaminopimelate | cytosol | 5.1.1.7 | - | -
meso-2,6-Diaminoheptanedioate carboxy-lyase | H+ + meso-2,6-Diaminopimelate → CO2 + L-Lysine | cytosol | 4.1.1.20 | - | -
N6-(L-1,3-Dicarboxypropyl)-L-lysine:NAD+ oxidoreductase | NADH + 2-Oxoglutarate + L-Lysine + H+ → H2O + NAD + Saccharopine | cytosol | 1.5.1.7 | - | -
UDP-N-acetylmuramoyl-L-alanyl-D-glutamate:meso-2,6- | ATP + meso-2,6-Diaminopimelate + UDP-N-acetylmuramoyl-L-alanyl-D-glutamate → ADP + Phosphate + H+ + UDP-N-acetylmuramoyl-L-alanyl-D-gamma-glutamyl-meso-2-6-diaminopimelate | cytosol | 6.3.2.13 | - | -
UDP-N-acetylmuramoyl-L-alanyl-D-glutamyl-meso-2,6- | ATP + Ala-Ala + UDP-N-acetylmuramoyl-L-alanyl-D-gamma-glutamyl-meso-2-6-diaminopimelate → ADP + Phosphate + H+ + UDP-N-acetylmuramoyl-L-alanyl-D-glutamyl-6-carboxy-L-lysyl-D-alanyl- D-alanine | cytosol | 6.3.2.10, 6.3.2.15 | - | -
LL-2,6-diaminoheptanedioate:2-oxoglutarate aminotransferase | 2-Oxoglutarate + LL-2,6-Diaminopimelate → H2O + L-Glutamate + H+ + tetrahydrodipicolinate | cytosol | 2.6.1.83 | - | -
2,3,4,5-Tetrahydrodipicolinate:NAD+ oxidoreductase | NAD + tetrahydrodipicolinate ⇌ NADH + H+ + Dihydrodipicolinate | cytosol | 1.3.1.26 | - | -
2,3,4,5-Tetrahydrodipicolinate:NADP+ oxidoreductase | NADP + tetrahydrodipicolinate ⇌ NADPH + H+ + Dihydrodipicolinate | cytosol | 1.3.1.26 | - | -

Subsystem: Lysine biosynthesis